One subsystem of NP_bin_15_pep (JianfengLiu1/Biohydrogen_GEMs_iMeta), a genome-scale metabolic model of an organism or community that the file does not name: 4 reactions and 1 gene.
The model file names no subsystems; reactions are grouped by the subsystem or pathway that their identifiers have in BiGG, VMH, KEGG or MetaCyc, so a group may be only a fragment of its pathway.

reaction | equation | compartment | EC | gene rule | PMID
AP3S | ADP + ATP + 4 H+ => P1,P3-Bis(5-adenosyl) triphosphate + Diphosphate | cytosol | - | NP_bin_15_GM001494 | -
TPHAP | H2O + P1,P3-Bis(5-adenosyl) triphosphate => ADP + AMP + 5 H+ | cytosol | - | - | -
Ribosylpyrimidine nucleosidase | Guanosine + H2O => Guanine + D-Ribose | cytosol | 3.2.2.1, 3.2.2.8 | - | -
R1PI | 2-Deoxy-D-ribose 1-phosphate + 2 H+ <=> 2-deoxy-alpha-D-ribose 1-phosphate | cytosol | - | - | -

Subsystem: Purine metabolism